One subsystem of AOryzifermentans (Anna-cell/mimeco), a genome-scale metabolic model of an organism or community that the file does not name: 3 reactions and 8 genes.

reaction | equation | compartment | EC | gene rule | PMID
NADH:ubiquinone oxidoreductase | H+ + NADH + Q → NAD + QH2 | cytosol | 1.6.5.9 | WP_006116565.1 and WP_050793140.1 and WP_089178736.1 and WP_089179221.1 and WP_089179223.1 and WP_089179224.1 | -
cytochrome oxidase bd (ubiquinol-8: 2 protons) (periplasm) | 2 H+ [cytosol] + 0.5 O2 [cytosol] + Ubiquinol-8 [cytosol] → H2O [cytosol] + 2 H+ [extracellular space] + Ubiquinone-8 [cytosol] | several | 7.1.1.7, 1.10.3.14 | WP_089179156.1 and WP_089179157.1 | -
ubiquinol oxidase | 4 H+ [cytosol] + O2 [cytosol] + 2 Ubiquinol-8 [cytosol] → 2 H2O [cytosol] + 4 H+ [extracellular space] + 2 Ubiquinone-8 [cytosol] | several | 7.1.1.7, 1.10.3.14 | WP_089179156.1 and WP_089179157.1 | -

Subsystem: NADH to cytochrome bd oxidase electron transfer II